A KEGG organism pathway
Organism: Paenibacillus spongiae (Prokaryotes > Bacteria > Bacilli > Paenibacillus)
Derived from the reference map by orthology, which does not show that the pathway is active here.

[Reaction sequence 1]
Step 1: beta-D-Glucose 6-phosphate => D-Glucono-1,5-lactone 6-phosphate. beta-D-Glucose 6-phosphate + NADP+ <=> D-Glucono-1,5-lactone 6-phosphate + NADPH + H+ (R02736, EC 1.1.1.363, 1.1.1.49). Catalysed by glucose-6-phosphate 1-dehydrogenase: zwf (L1F29_05985), zwf (L1F29_16785), zwf (L1F29_26900). Alternatively: beta-D-Glucose 6-phosphate + NAD+ <=> D-Glucono-1,5-lactone 6-phosphate + NADH + H+ (R10907, EC 1.1.1.363). Catalysed by glucose-6-phosphate 1-dehydrogenase: zwf.
Step 2: D-Glucono-1,5-lactone 6-phosphate => 6-Phospho-D-gluconate. D-Glucono-1,5-lactone 6-phosphate + H2O <=> 6-Phospho-D-gluconate (R02035, EC 3.1.1.31). Catalysed by 6-phosphogluconolactonase: L1F29_18645.
Step 3: 6-Phospho-D-gluconate => D-Ribulose 5-phosphate. 6-Phospho-D-gluconate + NADP+ <=> D-Ribulose 5-phosphate + CO2 + NADPH + H+ (R01528, EC 1.1.1.44). Catalysed by 6-phosphogluconate dehydrogenase: gndA (L1F29_16805), gndA (L1F29_20775), gnd (L1F29_26910). Alternatively: 6-Phospho-D-gluconate + NAD+ <=> D-Ribulose 5-phosphate + CO2 + NADH + H+ (R10221, EC 1.1.1.343). Catalysed by 6-phosphogluconate dehydrogenase: gndA, gnd.
Step 4: D-Ribulose 5-phosphate <=> D-Xylulose 5-phosphate (R01529, EC 5.1.3.1). Catalysed by ribulose-phosphate 3-epimerase: rpe (L1F29_20480).
Step 5: From the product of step 3: D-Ribulose 5-phosphate <=> D-Ribose 5-phosphate. D-Ribose 5-phosphate <=> D-Ribulose 5-phosphate (R01056, EC 5.3.1.6). Catalysed by ribose 5-phosphate isomerase A: rpiA (L1F29_16905); ribose 5-phosphate isomerase B: rpiB (L1F29_32020).
Step 6: D-Ribose 5-phosphate + D-Xylulose 5-phosphate <=> Sedoheptulose 7-phosphate + D-Glyceraldehyde 3-phosphate. Sedoheptulose 7-phosphate + D-Glyceraldehyde 3-phosphate <=> D-Ribose 5-phosphate + D-Xylulose 5-phosphate (R01641, EC 2.2.1.1). Catalysed by transketolase: tkt (L1F29_06315), tkt (L1F29_16790), tkt (L1F29_26905), L1F29_33580, L1F29_33585.
Step 7: Sedoheptulose 7-phosphate + D-Glyceraldehyde 3-phosphate <=> D-Erythrose 4-phosphate + D-Fructose 6-phosphate (R08575, EC 2.2.1.2). Catalysed by transaldolase: fsa (L1F29_06465), fsa (L1F29_16795), fsa (L1F29_26915).
Step 8: D-Erythrose 4-phosphate + D-Xylulose 5-phosphate <=> D-Fructose 6-phosphate + D-Glyceraldehyde 3-phosphate. D-Fructose 6-phosphate + D-Glyceraldehyde 3-phosphate <=> D-Erythrose 4-phosphate + D-Xylulose 5-phosphate (R01067, EC 2.2.1.1). Catalysed by transketolase: tkt, L1F29_33580, L1F29_33585.
Step 9: D-Fructose 6-phosphate <=> alpha-D-Glucose 6-phosphate. alpha-D-Glucose 6-phosphate <=> D-Fructose 6-phosphate (R13199, EC 5.3.1.9). Catalysed by glucose-6-phosphate isomerase: L1F29_06330, L1F29_16800.
Step 10: alpha-D-Glucose 6-phosphate <=> beta-D-Glucose 6-phosphate (R02739, EC 5.3.1.9). Catalysed by glucose-6-phosphate isomerase: L1F29_06330, L1F29_16800.

[Reaction sequence 2]
Step 1: alpha-D-Glucose => alpha-D-Glucose 6-phosphate. ATP + alpha-D-Glucose <=> ADP + alpha-D-Glucose 6-phosphate (R01786, EC 2.7.1.2). Catalysed by glucokinase: L1F29_01480, L1F29_02445, L1F29_10725, L1F29_21215, L1F29_27290.
Step 2: alpha-D-Glucose 6-phosphate <=> D-Fructose 6-phosphate. Reaction R13199 (L1F29_06330, L1F29_16800), as in step 9 of reaction sequence 1.
Step 3: D-Fructose 6-phosphate => D-Fructose 1,6-bisphosphate. ATP + D-Fructose 6-phosphate <=> ADP + D-Fructose 1,6-bisphosphate (R00756, EC 2.7.1.11). Catalysed by 6-phosphofructokinase 1: pfkA (L1F29_09005).
Step 4: D-Fructose 1,6-bisphosphate <=> Glycerone phosphate + D-Glyceraldehyde 3-phosphate (R01068, EC 4.1.2.13). Catalysed by fructose-bisphosphate aldolase, class I: L1F29_19910; fructose-bisphosphate aldolase, class II: fba (L1F29_01270), L1F29_03575, L1F29_22855.
Step 5: Glycerone phosphate <=> D-Glyceraldehyde 3-phosphate. D-Glyceraldehyde 3-phosphate <=> Glycerone phosphate (R01015, EC 5.3.1.1). Catalysed by triosephosphate isomerase (TIM): tpiA (L1F29_01540).
Step 6: D-Glyceraldehyde 3-phosphate <=> 3-Phospho-D-glyceroyl phosphate. D-Glyceraldehyde 3-phosphate + Orthophosphate + NAD+ <=> 3-Phospho-D-glyceroyl phosphate + NADH + H+ (R01061, EC 1.2.1.12, 1.2.1.59). Catalysed by glyceraldehyde 3-phosphate dehydrogenase (phosphorylating): gap (L1F29_01530); glyceraldehyde-3-phosphate dehydrogenase (NAD(P)+) (phosphorylating): gap (L1F29_13725). Alternatively: D-Glyceraldehyde 3-phosphate + Orthophosphate + NADP+ <=> 3-Phospho-D-glyceroyl phosphate + NADPH + H+ (R01063, EC 1.2.1.59). Catalysed by glyceraldehyde-3-phosphate dehydrogenase (NAD(P)+) (phosphorylating): gap.
Step 7: 3-Phospho-D-glyceroyl phosphate <=> 3-Phospho-D-glycerate. ATP + 3-Phospho-D-glycerate <=> ADP + 3-Phospho-D-glyceroyl phosphate (R01512, EC 2.7.2.3). Catalysed by phosphoglycerate kinase: L1F29_01535.
Step 8: 3-Phospho-D-glycerate <=> 2-Phospho-D-glycerate. 2-Phospho-D-glycerate <=> 3-Phospho-D-glycerate (R01518, EC 5.4.2.11, 5.4.2.12). Catalysed by 2,3-bisphosphoglycerate-dependent phosphoglycerate mutase: L1F29_26945, L1F29_29165; 2,3-bisphosphoglycerate-independent phosphoglycerate mutase: gpmI (L1F29_01545).
Step 9: 2-Phospho-D-glycerate <=> Phosphoenolpyruvate. 2-Phospho-D-glycerate <=> Phosphoenolpyruvate + H2O (R00658, EC 4.2.1.11). Catalysed by enolase 1/2/3: eno (L1F29_01550).
Step 10: Phosphoenolpyruvate => Pyruvate. ATP + Pyruvate <=> ADP + Phosphoenolpyruvate (R00200, EC 2.7.1.40). Catalysed by pyruvate kinase: pyk (L1F29_08785).

[Reaction sequence 3]
Step 1: Acetyl-CoA + Oxaloacetate <=> Citrate. Citrate + CoA <=> Acetyl-CoA + H2O + Oxaloacetate (R00351, EC 2.3.3.5). Catalysed by 2-methylcitrate synthase: citZ (L1F29_08815), prpC (L1F29_12900).
Step 2: Citrate => Isocitrate. Citrate <=> cis-Aconitate + H2O (R01325, EC 4.2.1.3). Catalysed by aconitate hydratase A / 2-methylisocitrate dehydratase: acnA (L1F29_03195). Then: Isocitrate <=> cis-Aconitate + H2O (R01900, EC 4.2.1.3). Catalysed by aconitate hydratase A / 2-methylisocitrate dehydratase: acnA. Alternatively: Citrate <=> Isocitrate (R01324, EC 4.2.1.3). Catalysed by aconitate hydratase A / 2-methylisocitrate dehydratase: acnA.
Step 3: Isocitrate => 2-Oxoglutarate. Isocitrate + NADP+ <=> Oxalosuccinate + NADPH + H+ (R01899, EC 1.1.1.42). Catalysed by isocitrate dehydrogenase: icd (L1F29_08820). Then: Oxalosuccinate <=> 2-Oxoglutarate + CO2 (R00268, EC 1.1.1.42). Catalysed by isocitrate dehydrogenase: icd. Alternatively: Isocitrate + NADP+ <=> 2-Oxoglutarate + CO2 + NADPH + H+ (R00267, EC 1.1.1.42). Catalysed by isocitrate dehydrogenase: icd.
Step 4: 2-Oxoglutarate + Enzyme N6-(lipoyl)lysine => [Dihydrolipoyllysine-residue succinyltransferase] S-succinyldihydrolipoyllysine. 2-Oxoglutarate + Thiamin diphosphate <=> 3-Carboxy-1-hydroxypropyl-ThPP + CO2 (R00621, EC 1.2.4.2). Catalysed by 2-oxoglutarate dehydrogenase E1 component: L1F29_13165. Then: 3-Carboxy-1-hydroxypropyl-ThPP + Enzyme N6-(lipoyl)lysine <=> [Dihydrolipoyllysine-residue succinyltransferase] S-succinyldihydrolipoyllysine + Thiamin diphosphate (R03316, EC 1.2.4.2). Catalysed by 2-oxoglutarate dehydrogenase E1 component: L1F29_13165. Alternatively: 2-Oxoglutarate + Enzyme N6-(lipoyl)lysine <=> [Dihydrolipoyllysine-residue succinyltransferase] S-succinyldihydrolipoyllysine + CO2 (R01700, EC 1.2.4.2). Catalysed by 2-oxoglutarate dehydrogenase E1 component: L1F29_13165.
Step 5: [Dihydrolipoyllysine-residue succinyltransferase] S-succinyldihydrolipoyllysine => Succinyl-CoA + Enzyme N6-(dihydrolipoyl)lysine. Succinyl-CoA + Enzyme N6-(dihydrolipoyl)lysine <=> CoA + [Dihydrolipoyllysine-residue succinyltransferase] S-succinyldihydrolipoyllysine (R02570, EC 2.3.1.61). Catalysed by 2-oxoglutarate dehydrogenase E2 component (dihydrolipoamide succinyltransferase): odhB (L1F29_13170).
Step 6: Enzyme N6-(dihydrolipoyl)lysine => Enzyme N6-(lipoyl)lysine. Enzyme N6-(dihydrolipoyl)lysine + NAD+ <=> Enzyme N6-(lipoyl)lysine + NADH + H+ (R07618, EC 1.8.1.4). Catalysed by dihydrolipoyl dehydrogenase: lpdA (L1F29_11050), lpdA (L1F29_19515).
- Alternative to steps 4-5: 2-Oxoglutarate <=> Succinyl-CoA. 2 Reduced ferredoxin + Succinyl-CoA + CO2 + 2 H+ <=> 2 Oxidized ferredoxin + 2-Oxoglutarate + CoA (R01197, EC 1.2.7.11, 1.2.7.3). Catalysed by 2-oxoglutarate/2-oxoacid ferredoxin oxidoreductase subunit alpha: L1F29_12420; 2-oxoglutarate/2-oxoacid ferredoxin oxidoreductase subunit beta: L1F29_12425.
Step 7: Succinyl-CoA <=> Succinate. ATP + Succinate + CoA <=> ADP + Orthophosphate + Succinyl-CoA (R00405, EC 6.2.1.5). Catalysed by succinyl-CoA synthetase alpha subunit: sucD (L1F29_11950); succinyl-CoA synthetase beta subunit: sucC (L1F29_11945).
Step 8: Succinate <=> Fumarate. Quinone + Succinate <=> Hydroquinone + Fumarate (R02164, EC 1.3.5.1). Catalysed by succinate dehydrogenase flavoprotein subunit: sdhA (L1F29_08095); succinate dehydrogenase iron-sulfur subunit: sdhB (L1F29_08100); succinate dehydrogenase cytochrome b subunit: L1F29_08090.
Step 9: Fumarate <=> (S)-Malate. (S)-Malate <=> Fumarate + H2O (R01082, EC 4.2.1.2). Catalysed by fumarate hydratase, class I: L1F29_24485; fumarate hydratase, class II: fumC (L1F29_25370).
Step 10: (S)-Malate => Oxaloacetate. (S)-Malate + NAD+ <=> Oxaloacetate + NADH + H+ (R00342, EC 1.1.1.37). Catalysed by malate dehydrogenase: mdh (L1F29_08825). Alternatively: (S)-Malate + Quinone <=> Oxaloacetate + Hydroquinone (R00361, EC 1.1.5.4). Catalysed by malate dehydrogenase (quinone): L1F29_33625.

[Reaction sequence 4 (genes listed for only part of it)]
Step 1: Oxaloacetate + Propanoyl-CoA <=> 2-Methylcitrate. 2-Methylcitrate + CoA <=> Propanoyl-CoA + Oxaloacetate + H2O (R00931, EC 2.3.3.5). Catalysed by 2-methylcitrate synthase: citZ, prpC.
Step 2: 2-Methylcitrate => 2-Methyl-trans-aconitate. Reaction R11263. No gene is listed for this step.
Step 3: 2-Methyl-trans-aconitate => (Z)-But-2-ene-1,2,3-tricarboxylate. Reaction R11264. No gene is listed for this step.
- Alternative to steps 2-3: 2-Methylcitrate => (Z)-But-2-ene-1,2,3-tricarboxylate. 2-Methylcitrate <=> (Z)-But-2-ene-1,2,3-tricarboxylate + H2O (R04424, EC 4.2.1.79). Catalysed by 2-methylcitrate dehydratase: L1F29_12905.
Step 4: (Z)-But-2-ene-1,2,3-tricarboxylate <=> (2S,3R)-3-Hydroxybutane-1,2,3-tricarboxylate. (2S,3R)-3-Hydroxybutane-1,2,3-tricarboxylate <=> (Z)-But-2-ene-1,2,3-tricarboxylate + H2O (R04425, EC 4.2.1.99). Catalysed by aconitate hydratase A / 2-methylisocitrate dehydratase: acnA.
Step 5: (2S,3R)-3-Hydroxybutane-1,2,3-tricarboxylate <=> Succinate. (2S,3R)-3-Hydroxybutane-1,2,3-tricarboxylate <=> Pyruvate + Succinate (R00409, EC 4.1.3.30). Catalysed by methylisocitrate lyase: prpB (L1F29_12895).
Step 6: Succinate <=> Fumarate. Reaction R02164 (sdhA, sdhB, L1F29_08090), as in step 8 of reaction sequence 3.
Step 7: Fumarate <=> (S)-Malate. Reaction R01082 (L1F29_24485, fumC), as in step 9 of reaction sequence 3.
Step 8: (S)-Malate => Oxaloacetate. Reaction R00342 (mdh), as in step 10 of reaction sequence 3. Alternatively: Reaction R00361 (L1F29_33625), as in step 10 of reaction sequence 3.

[Reaction sequence 5]
Step 1: D-Ribulose 5-phosphate + Formaldehyde <=> D-arabino-Hex-3-ulose 6-phosphate (R05338, EC 4.1.2.43). Catalysed by 3-hexulose-6-phosphate synthase: hxlA (L1F29_07045), L1F29_21075.
Step 2: D-arabino-Hex-3-ulose 6-phosphate <=> D-Fructose 6-phosphate (R05339, EC 5.3.1.27). Catalysed by 6-phospho-3-hexuloisomerase: hxlB (L1F29_07040).
Step 3: D-Fructose 6-phosphate => D-Fructose 1,6-bisphosphate. Reaction R00756 (pfkA), as in step 3 of reaction sequence 2.
Step 4: D-Fructose 1,6-bisphosphate <=> D-Glyceraldehyde 3-phosphate. Reaction R01068 (L1F29_19910, fba, L1F29_03575, L1F29_22855), as in step 4 of reaction sequence 2.

[Reaction sequence 6]
Step 1: 3-Phospho-D-glycerate => 3-Phosphonooxypyruvate. 3-Phospho-D-glycerate + NAD+ <=> 3-Phosphonooxypyruvate + NADH + H+ (R01513, EC 1.1.1.95). Catalysed by D-3-phosphoglycerate dehydrogenase / 2-oxoglutarate reductase: L1F29_02250, serA (L1F29_11280), L1F29_14540, L1F29_29720.
Step 2: 3-Phosphonooxypyruvate => O-Phospho-L-serine. O-Phospho-L-serine + 2-Oxoglutarate <=> 3-Phosphonooxypyruvate + L-Glutamate (R04173, EC 2.6.1.52). Catalysed by phosphoserine aminotransferase: serC (L1F29_08290).
Step 3: O-Phospho-L-serine => L-Serine. O-Phospho-L-serine + H2O <=> L-Serine + Orthophosphate (R00582, EC 3.1.3.3). Catalysed by phosphoserine phosphatase: L1F29_19670.

[Reaction sequence 7]
Step 1: L-Serine => O-Acetyl-L-serine. L-Serine + Acetyl-CoA <=> O-Acetyl-L-serine + CoA (R00586, EC 2.3.1.30). Catalysed by serine O-acetyltransferase: cysE (L1F29_31360).
Step 2: O-Acetyl-L-serine + Hydrogen sulfide => L-Cysteine. O-Acetyl-L-serine + Hydrogen sulfide <=> L-Cysteine + Acetate (R00897, EC 2.5.1.47). Catalysed by cysteine synthase: cysK (L1F29_00340), cysK (L1F29_03365), cysK (L1F29_25185).

[Reaction sequence 8]
Step 1: Acetyl-CoA <=> Acetyl phosphate. Acetyl-CoA + Orthophosphate <=> CoA + Acetyl phosphate (R00230, EC 2.3.1.8). Catalysed by putative phosphotransacetylase: L1F29_01055, L1F29_12430.
Step 2: Acetyl phosphate <=> Acetate. ATP + Acetate <=> ADP + Acetyl phosphate (R00315, EC 2.7.2.1). Catalysed by acetate kinase: L1F29_11705.

[Reaction sequence 9 (genes listed for only part of it)]
Step 1: CO2 + D-Ribulose 1,5-bisphosphate => 3-Phospho-D-glycerate. Reaction R00024. No gene is listed for this step.
Step 2: 3-Phospho-D-glycerate <=> 3-Phospho-D-glyceroyl phosphate. Reaction R01512 (L1F29_01535), as in step 7 of reaction sequence 2.
Step 3: 3-Phospho-D-glyceroyl phosphate <=> D-Glyceraldehyde 3-phosphate. Reaction R01061 (gap), as in step 6 of reaction sequence 2. Alternatively: Reaction R01063 (gap), as in step 6 of reaction sequence 2.
Step 4: D-Glyceraldehyde 3-phosphate <=> Glycerone phosphate. Reaction R01015 (tpiA), as in step 5 of reaction sequence 2.
Step 5: D-Glyceraldehyde 3-phosphate + Glycerone phosphate <=> D-Fructose 1,6-bisphosphate. Reaction R01068 (L1F29_19910, fba, L1F29_03575, L1F29_22855), as in step 4 of reaction sequence 2.
Step 6: D-Fructose 1,6-bisphosphate => D-Fructose 6-phosphate. D-Fructose 1,6-bisphosphate + H2O <=> D-Fructose 6-phosphate + Orthophosphate (R00762, EC 3.1.3.11). Catalysed by fructose-1,6-bisphosphatase II: glpX (L1F29_24315).
Step 7: D-Fructose 6-phosphate + D-Glyceraldehyde 3-phosphate <=> D-Erythrose 4-phosphate + D-Xylulose 5-phosphate. Reaction R01067 (tkt, L1F29_33580, L1F29_33585), as in step 8 of reaction sequence 1.
Step 8: D-Erythrose 4-phosphate + Glycerone phosphate => Sedoheptulose 1,7-bisphosphate. Sedoheptulose 1,7-bisphosphate <=> Glycerone phosphate + D-Erythrose 4-phosphate (R01829, EC 4.1.2.13). Catalysed by fructose-bisphosphate aldolase, class I: L1F29_19910; fructose-bisphosphate aldolase, class II: fba, L1F29_03575, L1F29_22855.
Step 9: From the product of step 7: D-Erythrose 4-phosphate + D-Fructose 6-phosphate <=> Sedoheptulose 7-phosphate + D-Glyceraldehyde 3-phosphate. Reaction R08575 (fsa), as in step 7 of reaction sequence 1.
Step 10: From the product of step 8: Sedoheptulose 1,7-bisphosphate => Sedoheptulose 7-phosphate. Reaction R01845. No gene is listed for this step.
Step 11: Sedoheptulose 7-phosphate + D-Glyceraldehyde 3-phosphate <=> D-Ribose 5-phosphate + D-Xylulose 5-phosphate. Reaction R01641 (tkt, L1F29_33580, L1F29_33585), as in step 6 of reaction sequence 1.
Step 12: D-Ribose 5-phosphate <=> D-Ribulose 5-phosphate. Reaction R01056 (rpiA, rpiB), as in step 5 of reaction sequence 1.
Step 13: From the product of step 11: D-Xylulose 5-phosphate <=> D-Ribulose 5-phosphate. Reaction R01529 (rpe), as in step 4 of reaction sequence 1.
Step 14: D-Ribulose 5-phosphate => D-Ribulose 1,5-bisphosphate. Reaction R01523. No gene is listed for this step.

[Reaction sequence 10 (genes listed for only part of it)]
Step 1: Acetyl-CoA <=> Pyruvate. 2 Reduced ferredoxin + Acetyl-CoA + CO2 + 2 H+ <=> 2 Oxidized ferredoxin + Pyruvate + CoA (R01196, EC 1.2.7.1, 1.2.7.11). Catalysed by pyruvate ferredoxin oxidoreductase alpha subunit: L1F29_19415; pyruvate ferredoxin oxidoreductase gamma subunit: L1F29_19420; 2-oxoglutarate/2-oxoacid ferredoxin oxidoreductase subunit alpha: L1F29_12420; 2-oxoglutarate/2-oxoacid ferredoxin oxidoreductase subunit beta: L1F29_12425.
Step 2: Pyruvate => Phosphoenolpyruvate. ATP + Pyruvate + Orthophosphate <=> AMP + Phosphoenolpyruvate + Diphosphate (R00206, EC 2.7.9.1). Catalysed by pyruvate, orthophosphate dikinase: ppdK (L1F29_22875).
Step 3: Phosphoenolpyruvate => Oxaloacetate. Orthophosphate + Oxaloacetate <=> H2O + Phosphoenolpyruvate + CO2 (R00345, EC 4.1.1.31). Catalysed by phosphoenolpyruvate carboxylase: ppc (L1F29_30935).
Step 4: Oxaloacetate <=> (S)-Malate. Reaction R00342 (mdh), as in step 10 of reaction sequence 3.
Step 5: (S)-Malate <=> Fumarate. Reaction R01082 (L1F29_24485, fumC), as in step 9 of reaction sequence 3.
Step 6: Fumarate <=> Succinate. Reaction R02164 (sdhA, sdhB, L1F29_08090), as in step 8 of reaction sequence 3.
Step 7: Succinate <=> Succinyl-CoA. Reaction R00405 (sucD, sucC), as in step 7 of reaction sequence 3.
Step 8: Succinyl-CoA <=> 2-Oxoglutarate. Reaction R01197 (L1F29_12420, L1F29_12425), as in the alternative to steps 4-5 of reaction sequence 3.
Step 9: 2-Oxoglutarate <=> Isocitrate. Reaction R00267 (icd), as in step 3 of reaction sequence 3.
Step 10: Isocitrate => cis-Aconitate. Reaction R01900 (acnA), as in step 2 of reaction sequence 3.
Step 11: cis-Aconitate => Citrate. Reaction R01325 (acnA), as in step 2 of reaction sequence 3.
Step 12: Citrate => (3S)-Citryl-CoA. Reaction R01322. No gene is listed for this step.
Step 13: (3S)-Citryl-CoA => Oxaloacetate + Acetyl-CoA. Reaction R00354. No gene is listed for this step.

[Reaction sequence 11 (genes listed for only part of it)]
Step 1: Glycine => L-Serine. 5,10-Methylenetetrahydrofolate + Glycine + H2O <=> Tetrahydrofolate + L-Serine (R00945, EC 2.1.2.1). Catalysed by glycine hydroxymethyltransferase: L1F29_32010.
Step 2: L-Serine => Hydroxypyruvate. Reaction R00588. No gene is listed for this step.
Step 3: Hydroxypyruvate => D-Glycerate. D-Glycerate + NAD+ <=> Hydroxypyruvate + NADH + H+ (R01388, EC 1.1.1.29). Catalysed by glycerate dehydrogenase: L1F29_11765.
Step 4: D-Glycerate => 2-Phospho-D-glycerate. Reaction R08572. No gene is listed for this step.
Step 5: 2-Phospho-D-glycerate <=> Phosphoenolpyruvate. Reaction R00658 (eno), as in step 9 of reaction sequence 2.
Step 6: Phosphoenolpyruvate => Oxaloacetate. Reaction R00345 (ppc), as in step 3 of reaction sequence 10.
Step 7: Oxaloacetate <=> (S)-Malate. Reaction R00342 (mdh), as in step 10 of reaction sequence 3.
Step 8: (S)-Malate => L-Malyl-CoA. Reaction R01256. No gene is listed for this step.
Step 9: L-Malyl-CoA <=> Glyoxylate. Reaction R00473. No gene is listed for this step.
Step 10: Glyoxylate => Glycine. Reaction R00588. No gene is listed for this step.

[Reaction sequence 12 (genes listed for only part of it)]
Step 1: D-Gluconic acid => 2-Dehydro-3-deoxy-D-gluconate. Reaction R01538. No gene is listed for this step.
Step 2: 2-Dehydro-3-deoxy-D-gluconate => 2-Dehydro-3-deoxy-6-phospho-D-gluconate. ATP + 2-Dehydro-3-deoxy-D-gluconate <=> ADP + 2-Dehydro-3-deoxy-6-phospho-D-gluconate (R01541, EC 2.7.1.45). Catalysed by 2-dehydro-3-deoxygluconokinase: L1F29_08840, L1F29_26735.
Step 3: 2-Dehydro-3-deoxy-6-phospho-D-gluconate <=> D-Glyceraldehyde 3-phosphate + Pyruvate (R05605, EC 4.1.2.14). Catalysed by 2-dehydro-3-deoxyphosphogluconate aldolase / (4S)-4-hydroxy-2-oxoglutarate aldolase: L1F29_25850.
Step 4: D-Glyceraldehyde 3-phosphate <=> 3-Phospho-D-glyceroyl phosphate. Reaction R01061 (gap), as in step 6 of reaction sequence 2. Alternatively: Reaction R01063 (gap), as in step 6 of reaction sequence 2.
Step 5: 3-Phospho-D-glyceroyl phosphate <=> 3-Phospho-D-glycerate. Reaction R01512 (L1F29_01535), as in step 7 of reaction sequence 2.

[Further reactions]
- Acetyl-CoA => Malonyl-CoA. ATP + Acetyl-CoA + HCO3- <=> ADP + Orthophosphate + Malonyl-CoA (R00742, EC 6.4.1.2). Catalysed by acetyl-CoA carboxylase, biotin carboxylase subunit: accC (L1F29_10930); acetyl-CoA carboxylase carboxyl transferase subunit alpha: L1F29_08780; acetyl-CoA carboxylase carboxyl transferase subunit beta: accD (L1F29_08775); acetyl-CoA carboxylase biotin carboxyl carrier protein: accB (L1F29_10925).
- (S)-3-Hydroxybutanoyl-CoA <=> Acetoacetyl-CoA. (S)-3-Hydroxybutanoyl-CoA + NAD+ <=> Acetoacetyl-CoA + NADH + H+ (R01975, EC 1.1.1.35). Catalysed by 3-hydroxyacyl-CoA dehydrogenase: L1F29_02985.
- Acetoacetyl-CoA <=> Acetyl-CoA. 2 Acetyl-CoA <=> CoA + Acetoacetyl-CoA (R00238, EC 2.3.1.9). Catalysed by acetyl-CoA C-acetyltransferase: L1F29_01790, L1F29_12880, L1F29_14945.
- Hydrogen peroxide => Oxygen. 2 Hydrogen peroxide <=> Oxygen + 2 H2O (R00009, EC 1.11.1.6). Catalysed by catalase: katA (L1F29_04255), L1F29_25385.
- Glycine => Ammonia. Glycine + Tetrahydrofolate + NAD+ <=> 5,10-Methylenetetrahydrofolate + Ammonia + CO2 + NADH + H+ (R01221, EC 1.4.1.27). Catalysed by dihydrolipoyl dehydrogenase: lpdA.
- (S)-Malate <=> Pyruvate. (S)-Malate + NAD+ <=> Pyruvate + CO2 + NADH + H+ (R00214, EC 1.1.1.38). Catalysed by malate dehydrogenase (oxaloacetate-decarboxylating): L1F29_26370.
- Acetate => Acetyl-CoA. ATP + Acetate + CoA <=> AMP + Diphosphate + Acetyl-CoA (R00235, EC 6.2.1.1). Catalysed by acetyl-CoA synthetase: acsA (L1F29_20685).
- 10-Formyltetrahydrofolate => 5,10-Methenyltetrahydrofolate. 5,10-Methenyltetrahydrofolate + H2O <=> 10-Formyltetrahydrofolate + H+ (R01655, EC 3.5.4.9). Catalysed by methylenetetrahydrofolate dehydrogenase (NADP+) / methenyltetrahydrofolate cyclohydrolase: folD (L1F29_10955), L1F29_26600; methenyltetrahydrofolate cyclohydrolase: L1F29_26595.
- 5,10-Methenyltetrahydrofolate => 5,10-Methylenetetrahydrofolate. 5,10-Methylenetetrahydrofolate + NADP+ <=> 5,10-Methenyltetrahydrofolate + NADPH (R01220, EC 1.5.1.5). Catalysed by methylenetetrahydrofolate dehydrogenase (NADP+) / methenyltetrahydrofolate cyclohydrolase: folD, L1F29_26600.
- Propanoyl-CoA => Propenoyl-CoA. Electron-transferring flavoprotein + Propanoyl-CoA <=> Reduced electron-transferring flavoprotein + Propenoyl-CoA (R04432, EC 1.3.8.1). Catalysed by butyryl-CoA dehydrogenase: L1F29_12875.
- 3-Oxopropanoate => Acetyl-CoA. 3-Oxopropanoate + CoA + NAD+ <=> Acetyl-CoA + CO2 + NADH + H+ (R00705, EC 1.2.1.18, 1.2.1.27). Catalysed by malonate-semialdehyde dehydrogenase (acetylating) / methylmalonate-semialdehyde dehydrogenase: L1F29_06110.
- 3-Oxopropanoate => Acetyl-CoA. 3-Oxopropanoate + CoA + NADP+ <=> Acetyl-CoA + CO2 + NADPH + H+ (R00706, EC 1.2.1.18). Catalysed by malonate-semialdehyde dehydrogenase (acetylating) / methylmalonate-semialdehyde dehydrogenase: L1F29_06110.
- Dihydrolipoylprotein => Lipoylprotein. Dihydrolipoylprotein + NAD+ <=> Lipoylprotein + NADH + H+ (R03815, EC 1.8.1.4). Catalysed by dihydrolipoyl dehydrogenase: lpdA.
- D-Ribose 5-phosphate <=> 5-Phospho-alpha-D-ribose 1-diphosphate. ATP + D-Ribose 5-phosphate <=> AMP + 5-Phospho-alpha-D-ribose 1-diphosphate (R01049, EC 2.7.6.1). Catalysed by ribose-phosphate pyrophosphokinase: L1F29_01465, L1F29_13695.
- 2-Oxoglutarate <=> L-Glutamate. L-Glutamate + NADP+ + H2O <=> 2-Oxoglutarate + Ammonia + NADPH + H+ (R00248, EC 1.4.1.3). Catalysed by glutamate dehydrogenase (NAD(P)+): L1F29_14180.
- Pyruvate => Acetyl-CoA. Pyruvate + CoA + NAD+ <=> Acetyl-CoA + CO2 + NADH + H+ (R00209, EC 1.2.1.104). Catalysed by pyruvate dehydrogenase E1 component subunit alpha: pdhA (L1F29_19530); pyruvate dehydrogenase E1 component subunit beta: L1F29_19525; dihydrolipoyl dehydrogenase: lpdA; pyruvate dehydrogenase E2 component (dihydrolipoyllysine-residue acetyltransferase): L1F29_14525, L1F29_19520.
- Crotonoyl-CoA => Butanoyl-CoA. Butanoyl-CoA + NAD+ <=> Crotonoyl-CoA + NADH + H+ (R01171, EC 1.3.1.44). Catalysed by enoyl-[acyl-carrier protein] reductase / trans-2-enoyl-CoA reductase (NAD+): L1F29_17135.
- Butanoyl-CoA => Crotonoyl-CoA. Butanoyl-CoA + FAD <=> FADH2 + Crotonoyl-CoA (R01175, EC 1.3.8.1). Catalysed by butyryl-CoA dehydrogenase: L1F29_12875.
- (S)-3-Hydroxybutanoyl-CoA <=> Acetoacetyl-CoA. (S)-3-Hydroxybutanoyl-CoA + NADP+ <=> Acetoacetyl-CoA + NADPH + H+ (R01976, EC 1.1.1.157). Catalysed by 3-hydroxybutyryl-CoA dehydrogenase: L1F29_11700, L1F29_12885, L1F29_14950.
- 2-Oxoglutarate => Succinyl-CoA. 2-Oxoglutarate + CoA + NAD+ <=> Succinyl-CoA + CO2 + NADH + H+ (R08549, EC 1.2.1.105). Catalysed by 2-oxoglutarate dehydrogenase E1 component: L1F29_13165; dihydrolipoyl dehydrogenase: lpdA; 2-oxoglutarate dehydrogenase E2 component (dihydrolipoamide succinyltransferase): odhB.
- alpha-D-Glucose 6-phosphate <=> beta-D-Fructose 6-phosphate (R02740, EC 5.3.1.9). Catalysed by glucose-6-phosphate isomerase: L1F29_06330, L1F29_16800.
- L-Serine => Ammonia + Pyruvate. L-Serine <=> Pyruvate + Ammonia (R00220, EC 4.3.1.17, 4.3.1.19). Catalysed by L-serine dehydratase: sdaAB (L1F29_02230), sdaAA (L1F29_02235); threonine dehydratase: ilvA (L1F29_02960).
- D-Gluconic acid => 6-Phospho-D-gluconate. ATP + D-Gluconic acid <=> ADP + 6-Phospho-D-gluconate (R01737, EC 2.7.1.12). Catalysed by gluconokinase: L1F29_20780.
- Formaldehyde => Formate. Formaldehyde + NAD+ + H2O <=> Formate + NADH + H+ (R00604, EC 1.2.1.46). Catalysed by glutathione-independent formaldehyde dehydrogenase: fdhA (L1F29_30090).
- D-Glucono-1,5-lactone => D-Gluconic acid. D-Glucono-1,5-lactone + H2O <=> D-Gluconic acid (R01519, EC 3.1.1.17). Catalysed by gluconolactonase: L1F29_26635.

This pathway is Carbon metabolism - Paenibacillus spongiae.
KEGG pathway pspn01200
Class: Pathway map

[Modules complete in this genome]
- Serine biosynthesis, glycerate-3P => serine (M00020)
- Cysteine biosynthesis, serine => cysteine (M00021)
- Formaldehyde assimilation, ribulose monophosphate pathway (M00345)
- Citrate cycle, first carbon oxidation, oxaloacetate => 2-oxoglutarate (M00010)
- Citrate cycle, second carbon oxidation, 2-oxoglutarate => oxaloacetate (M00011)
- Glycolysis, core module involving three-carbon compounds (M00002)
- Pentose phosphate pathway (Pentose phosphate cycle) (M00004)
- PRPP biosynthesis, ribose-5P => PRPP (M00005)
- Pentose phosphate pathway, oxidative phase, glucose-6P => ribulose-5P (M00006)
- Glycolysis (Embden-Meyerhof pathway), glucose => pyruvate (M00001)
- Pentose phosphate pathway, non-oxidative phase, fructose-6P => ribose-5P (M00007)
- Citrate cycle (TCA cycle, Krebs cycle) (M00009)
- Phosphate acetyltransferase-acetate kinase pathway, acetyl-CoA => acetate (M00579)
- Pentose phosphate pathway, archaea, fructose-6P => ribose-5P (M00580)
- CAM (Crassulacean acid metabolism), dark (M00168)
- Pyruvate oxidation, pyruvate => acetyl-CoA (M00307)
- Methylcitrate cycle (M00982)
